One subsystem of Pseudoalteromonas_haloplanktis_TAC125_SEED_model (yw595/SEED), a genome-scale metabolic model of Pseudoalteromonas translucida TAC125: 11 reactions and 11 genes.

reaction | equation | compartment | EC | gene rule | PMID
IMP 1,2-hydrolase (decyclizing) | H2O + IMP ⇌ FAICAR | cytosol | 2.1.2.3, 3.5.4.10 | peg.329 | -
10-Formyltetrahydrofolate:5'-phosphoribosyl-5-amino-4- | 10-Formyltetrahydrofolate + AICAR ⇌ Tetrahydrofolate + FAICAR | cytosol | 2.1.2.3 | peg.329 | -
10-Formyltetrahydrofolate:5'-phosphoribosylglycinamide | 10-Formyltetrahydrofolate + GAR ⇌ H+ + Tetrahydrofolate + N-Formyl-GAR | cytosol | 2.1.2.2 | peg.753 | -
5'-Phosphoribosylformylglycinamide:L-glutamine amido-ligase | H2O + ATP + L-Glutamine + N-Formyl-GAR → ADP + Phosphate + L-Glutamate + H+ + 5'-Phosphoribosylformylglycinamidine | cytosol | 6.3.5.3 | peg.2380 | -
2-(Formamido)-N1-(5-phosphoribosyl)acetamidine cyclo-ligase | ATP + 5'-Phosphoribosylformylglycinamidine ⇌ ADP + Phosphate + H+ + AIR | cytosol | 6.3.3.1 | peg.752 | -
1-(5-Phosphoribosyl)-5-amino-4-carboxyimidazole:L-aspartate ligase | ATP + L-Aspartate + 5'-Phosphoribosyl-4-carboxy-5-aminoimidazole → ADP + Phosphate + 2 H+ + SAICAR | cytosol | 6.3.2.6 | peg.437 | -
1-(5'-Phosphoribosyl)-5-amino-4-(N-succinocarboxamide)-imidazole | SAICAR ⇌ Fumarate + AICAR | cytosol | 4.3.2.2 | peg.1949 | -
ATP:D-ribose-5-phosphate pyrophosphotransferase | ATP + ribose-5-phosphate ⇌ AMP + PRPP | cytosol | 2.7.6.1 | peg.904 | -
5-Phosphoribosylamine:pyrophosphate phosphoribosyltransferase | H2O + L-Glutamine + PRPP → PPi + L-Glutamate + 5-Phosphoribosylamine | cytosol | 2.4.2.14 | peg.1254 | -
5-Phospho-D-ribosylamine:glycine ligase (ADP-forming) | ATP + Glycine + 5-Phosphoribosylamine → ADP + Phosphate + H+ + GAR | cytosol | 6.3.4.13 | peg.327 | -
1-(5-Phospho-D-ribosyl)-5-amino-4-imidazolecarboxylate carboxy-lyase | H+ + 5'-Phosphoribosyl-4-carboxy-5-aminoimidazole → CO2 + AIR | cytosol | 4.1.1.21 | peg.2127 and peg.2128 | -

Subsystem: De Novo Purine Biosynthesis